# Cardiolipin Biosynthesis CL(i-14:0/18:0/19:0/19:0) (SMP0698159)

Organism: Rattus norvegicus
Category: Metabolite Pathway / Metabolic
Propagated by homology from SMP0240217

## Description
Cardiolipin (CL) is an important component of the inner mitochondrial membrane where it constitutes about 20% of the total lipid composition. It is essential for the optimal function of numerous enzymes that are involved in mitochondrial energy metabolism (Wikipedia). Cardiolipin biosynthesis occurs mainly in the mitochondria, but there also exists an alternative synthesis route for CDP-diacylglycerol that takes place in the endoplasmic reticulum. This second route may supplement this pathway. All membrane-localized enzymes are coloured dark green in the image. First, dihydroxyacetone phosphate (or glycerone phosphate) from glycolysis is used by the cytosolic enzyme glycerol-3-phosphate dehydrogenase [NAD(+)] to synthesize sn-glycerol 3-phosphate. Second, the mitochondrial outer membrane enzyme glycerol-3-phosphate acyltransferase esterifies an acyl-group to the sn-1 position of sn-glycerol 3-phosphate to form 1-acyl-sn-glycerol 3-phosphate (lysophosphatidic acid or LPA). Third, the enzyme 1-acyl-sn-glycerol-3-phosphate acyltransferase converts LPA into phosphatidic acid (PA or 1,2-diacyl-sn-glycerol 3-phosphate) by esterifying an acyl-group to the sn-2 position of the glycerol backbone. PA is then transferred to the inner mitochondrial membrane to continue cardiolipin synthesis. Fourth, magnesium-dependent phosphatidate cytidylyltransferase catalyzes the conversion of PA into CDP-diacylglycerol. Fifth, CDP-diacylglycerol--glycerol-3-phosphate 3-phosphatidyltransferase synthesizes phosphatidylglycerophosphate (PGP). Sixth, phosphatidylglycerophosphatase and protein-tyrosine phosphatase dephosphorylates PGP to form phosphatidylglycerol (PG). Last, cardiolipin synthase catalyzes the synthesis of cardiolipin by transferring a phosphatidyl group from a second CDP-diacylglycerol to PG. It requires a divalent metal cation cofactor.

## References
PMID 15057822, PMID 22673903, PMID 15489334, PMID 15632090